Phosphatidylcholine Biosynthesis PC(15:0/18:0) (SMP0080490, PW081506)

Organism: Bos taurus
Category: Metabolite Pathway / Metabolic
Propagated by homology from SMP0014279

Summary:
Phosphatidylcholines (PC) are a class of phospholipids that incorporate a phosphocholine headgroup into a diacylglycerol backbone. They are the most abundant phospholipid in eukaryotic cell membranes and has both structural and signalling roles. In eukaryotes, there exist two phosphatidylcholine biosynthesis pathways: the Kennedy pathway and the methylation pathway. The Kennedy pathway begins with the direct phosphorylation of free choline into phosphocholine followed by conversion into CDP-choline and subsequently phosphatidylcholine. It is the major synthesis route in animals. The methylation pathway involves the 3 successive methylations of phosphatidylethanolamine to form phosphatidylcholine. The first reaction of the Kennedy pathway involves the cytosol-localized enzyme choline/ethanolamine kinase catalyzing the conversion of choline into phosphocholine. Second, choline-phosphate cytidylyltransferase, localized to the endoplasmic reticulum membrane, catalyzes the conversion of phosphocholine to CDP-choline. Last, choline/ethanolaminephosphotransferase catalyzes phosphatidylcholine biosynthesis from CDP-choline. It requires either magnesium or manganese ions as cofactors. A parallel Kennedy pathway forms phosphatidylethanolamine from ethanolamine - the only difference being a different enzyme, ethanolamine-phosphate cytidylyltransferase, catalyzing the second step. Phosphatidylethanolamine is also synthesized from phosphatidylserine in the mitochondrial membrane by phosphatidylserine decarboxylase. Phosphatidylethanolamine funnels into the methylation pathway in which phosphatidylethanolamine N-methyltransferase (PEMT) then catalyzes three sequential N-methylation steps to convert phosphatidylethanolamine to phosphatidylcholine. PEMT uses S-adenosyl-L-methionine as a methyl donor.

Reactions:
1. PS(15:0/18:0) => PE(15:0/18:0) + Carbon dioxide; catalysed by Phosphatidylserine decarboxylase proenzyme, mitochondrial (PISD)
2. Transport: PE(15:0/18:0) [Mitochondrial Inner Membrane] => PE(15:0/18:0) [Mitochondrial membrane]
3. Transport: PE(15:0/18:0) [Endoplasmic Reticulum Membrane] => PE(15:0/18:0) [Mitochondrial membrane]
4. PE(15:0/18:0) + S-Adenosylmethionine => PE-NMe(15:0/18:0) + S-Adenosylhomocysteine; catalysed by Phosphatidylethanolamine N-methyltransferase (PEMT)
5. PE-NMe(15:0/18:0) + S-Adenosylmethionine => PE-NMe2(15:0/18:0) + S-Adenosylhomocysteine; catalysed by Phosphatidylethanolamine N-methyltransferase (PEMT); EC 2.1.1.71
6. PE-NMe2(15:0/18:0) + S-Adenosylmethionine => S-Adenosylhomocysteine + PC(15:0/18:0); catalysed by Phosphatidylethanolamine N-methyltransferase (PEMT); EC 2.1.1.71
7. Transport: PC(15:0/18:0) [Endoplasmic Reticulum Membrane] => PC(15:0/18:0) [Mitochondrial membrane]
8. Ethanolamine + Adenosine triphosphate => Adenosine diphosphate + Hydrogen Ion + O-Phosphoethanolamine; catalysed by Choline kinase alpha (CHKA); EC 2.7.1.82
9. Cytidine triphosphate + O-Phosphoethanolamine => CDP-Ethanolamine + Pyrophosphate; catalysed by Ethanolamine-phosphate cytidylyltransferase (PCYT2); EC 2.7.7.14
10. CDP-Ethanolamine + DG(15:0/18:0/0:0) => Cytidine monophosphate + PE(15:0/18:0); catalysed by Ethanolaminephosphotransferase 1 (SELENOI)
11. Choline + Adenosine triphosphate => Adenosine diphosphate + Phosphorylcholine; catalysed by Choline kinase alpha (CHKA)
12. Cytidine triphosphate + Phosphorylcholine => CDP-Choline + Pyrophosphate; catalysed by Ethanolamine-phosphate cytidylyltransferase (PCYT2); EC 2.7.7.15
13. DG(15:0/18:0/0:0) + CDP-Choline => Cytidine monophosphate + Hydrogen Ion + PC(15:0/18:0); catalysed by Ethanolaminephosphotransferase 1 (SELENOI)

Proteins:
Phosphatidylethanolamine N-methyltransferase (PEMT, Q7YRH6); Phosphatidylserine decarboxylase proenzyme, mitochondrial (PISD, Q58DH2); Ethanolamine-phosphate cytidylyltransferase (PCYT2, Q5EA75); Choline kinase alpha (CHKA, F1MI39); Ethanolaminephosphotransferase 1 (SELENOI, Q17QM4)

Metabolites:
Adenosine diphosphate; Adenosine triphosphate; CDP-Choline; CDP-Ethanolamine; Carbon dioxide; Choline; Cytidine monophosphate; Cytidine triphosphate; DG(15:0/18:0/0:0); Ethanolamine; Hydrogen Ion; O-Phosphoethanolamine; PC(15:0/18:0); PE(15:0/18:0); PE-NMe(15:0/18:0); PE-NMe2(15:0/18:0); PS(15:0/18:0); Phosphorylcholine; Pyrophosphate; S-Adenosylhomocysteine; S-Adenosylmethionine

References:
PMID 16305752, PMID 19393038, PMID 6859873